Cardiolipin Biosynthesis CL(a-13:0/14:0/16:0/i-21:0) (SMP0675119)

Organism: Rattus norvegicus
Category: Metabolite Pathway / Metabolic
Propagated by homology from SMP0230581

Description:
Cardiolipin (CL) is an important component of the inner mitochondrial membrane where it constitutes about 20% of the total lipid composition. It is essential for the optimal function of numerous enzymes that are involved in mitochondrial energy metabolism (Wikipedia). Cardiolipin biosynthesis occurs mainly in the mitochondria, but there also exists an alternative synthesis route for CDP-diacylglycerol that takes place in the endoplasmic reticulum. This second route may supplement this pathway. All membrane-localized enzymes are coloured dark green in the image. First, dihydroxyacetone phosphate (or glycerone phosphate) from glycolysis is used by the cytosolic enzyme glycerol-3-phosphate dehydrogenase [NAD(+)] to synthesize sn-glycerol 3-phosphate. Second, the mitochondrial outer membrane enzyme glycerol-3-phosphate acyltransferase esterifies an acyl-group to the sn-1 position of sn-glycerol 3-phosphate to form 1-acyl-sn-glycerol 3-phosphate (lysophosphatidic acid or LPA). Third, the enzyme 1-acyl-sn-glycerol-3-phosphate acyltransferase converts LPA into phosphatidic acid (PA or 1,2-diacyl-sn-glycerol 3-phosphate) by esterifying an acyl-group to the sn-2 position of the glycerol backbone. PA is then transferred to the inner mitochondrial membrane to continue cardiolipin synthesis. Fourth, magnesium-dependent phosphatidate cytidylyltransferase catalyzes the conversion of PA into CDP-diacylglycerol. Fifth, CDP-diacylglycerol--glycerol-3-phosphate 3-phosphatidyltransferase synthesizes phosphatidylglycerophosphate (PGP). Sixth, phosphatidylglycerophosphatase and protein-tyrosine phosphatase dephosphorylates PGP to form phosphatidylglycerol (PG). Last, cardiolipin synthase catalyzes the synthesis of cardiolipin by transferring a phosphatidyl group from a second CDP-diacylglycerol to PG. It requires a divalent metal cation cofactor.

References:
PMID 15057822, PMID 22673903, PMID 15489334, PMID 15632090